One subsystem of ModelinRefCondition_gmp (SystemsBioinformatics/cbmpy), a genome-scale metabolic model of an organism or community that the file does not name: 23 reactions.
The model file names no subsystems; reactions are grouped by the subsystem or pathway that their identifiers have in BiGG, VMH, KEGG or MetaCyc, so a group may be only a fragment of its pathway.

1. Phosphatidate phosphatase (n-C18_3)
   H2O + 1,2-dioctadec-6-9-12-trienoyl-sn-glycerol 3-phosphate → Phosphate + 1,2-Diacyl-sn-glycerol (dioctadec-6-9-12-trienoyl, n-C18_3)  (cytosol)

2. UDPgalactose_1,2-diacylglycerol 3-beta-D-galactosyltransferase (n-C18_3)
   UDPgalactose + 1,2-Diacyl-sn-glycerol (dioctadec-6-9-12-trienoyl, n-C18_3) → H+ + UDP + 1,2-Diacyl-3-beta-D-galactosyl-sn-glycerol (n-C18_3)  (cytosol)

3. digalactosyldiacylglycerol synthase (n-C18_3)
   UDPgalactose + 1,2-Diacyl-3-beta-D-galactosyl-sn-glycerol (n-C18_3) → UDP + Digalactosyl-diacylglycerol(n-C18_3)  (cytosol)

4. Phosphatidate phosphatase (n-C18_1)
   H2O + 1,2-dioctadec-9-enoyl-sn-glycerol 3-phosphate → Phosphate + 1,2-Diacyl-sn-glycerol (dioctadec-9-enoyl, n-C18_1)  (cytosol)

5. UDPgalactose_1,2-diacylglycerol 3-beta-D-galactosyltransferase (n-C18_1)
   UDPgalactose + 1,2-Diacyl-sn-glycerol (dioctadec-9-enoyl, n-C18_1) → H+ + UDP + 1,2-Diacyl-3-beta-D-galactosyl-sn-glycerol (n-C18_1)  (cytosol)

6. digalactosyldiacylglycerol synthase (n-C18_1)
   UDPgalactose + 1,2-Diacyl-3-beta-D-galactosyl-sn-glycerol (n-C18_1) → UDP + Digalactosyl-diacylglycerol(n-C18_1)  (cytosol)

7. Phosphatidate phosphatase (n-C18_4)
   H2O + 1,2-dioctadec-6-9-12-15-tetraenoyl-sn-glycerol 3-phosphate → Phosphate + 1,2-Diacyl-sn-glycerol (dioctadec-6-9-12-15-tetraenoyl, n-C18_4)  (cytosol)

8. UDPgalactose_1,2-diacylglycerol 3-beta-D-galactosyltransferase (n-C18_4)
   UDPgalactose + 1,2-Diacyl-sn-glycerol (dioctadec-6-9-12-15-tetraenoyl, n-C18_4) → H+ + UDP + 1,2-Diacyl-3-beta-D-galactosyl-sn-glycerol (n-C18_4)  (cytosol)

9. digalactosyldiacylglycerol synthase (n-C18_4)
   UDPgalactose + 1,2-Diacyl-3-beta-D-galactosyl-sn-glycerol (n-C18_4) → UDP + Digalactosyl-diacylglycerol(n-C18_4)  (cytosol)

10. Phosphatidate phosphatase (n-C18_2)
   H2O + 1,2-dioctadec-9-12-dienoyl-sn-glycerol 3-phosphate → Phosphate + 1,2-Diacyl-sn-glycerol (dioctadec-9-12-dienoyl, n-C18_2)  (cytosol)

11. UDPgalactose_1,2-diacylglycerol 3-beta-D-galactosyltransferase (n-C18_2)
   UDPgalactose + 1,2-Diacyl-sn-glycerol (dioctadec-9-12-dienoyl, n-C18_2) → H+ + UDP + 1,2-Diacyl-3-beta-D-galactosyl-sn-glycerol (n-C18_2)  (cytosol)

12. digalactosyldiacylglycerol synthase (n-C18_2)
   UDPgalactose + 1,2-Diacyl-3-beta-D-galactosyl-sn-glycerol (n-C18_2) → UDP + Digalactosyl-diacylglycerol(n-C18_2)  (cytosol)

13. UDPgalactose_1,2-diacylglycerol 3-beta-D-galactosyltransferase (n-C16_0)
   UDPgalactose + 1,2-Diacyl-sn-glycerol (dihexadecanoyl, n-C16_0) → H+ + 1,2-Diacyl-3-beta-D-galactosyl-sn-glycerol (n-C16) + UDP  (cytosol)

14. digalactosyldiacylglycerol synthase (n-C16_0)
   UDPgalactose + 1,2-Diacyl-3-beta-D-galactosyl-sn-glycerol (n-C16) → Digalactosyl-diacylglycerol(n-C16) + UDP  (cytosol)

15. UDPgalactose_1,2-diacylglycerol 3-beta-D-galactosyltransferase (n-C16_1)
   UDPgalactose + 1,2-Diacyl-sn-glycerol (dihexadec-9-enoyl, n-C16_1) → H+ + UDP + 1,2-Diacyl-3-beta-D-galactosyl-sn-glycerol (n-C16_1)  (cytosol)

16. digalactosyldiacylglycerol synthase (n-C16_1)
   UDPgalactose + 1,2-Diacyl-3-beta-D-galactosyl-sn-glycerol (n-C16_1) → UDP + Digalactosyl-diacylglycerol(n-C16_1)  (cytosol)

17. UDPgalactose_1,2-diacylglycerol 3-beta-D-galactosyltransferase (n-C18_1)
   UDPgalactose + 1,2-Diacyl-sn-glycerol (dioctadec-11-enoyl, n-C18_1) → H+ + UDP + 1,2-Diacyl-3-beta-D-galactosyl-sn-glycerol (n-C18_1)  (cytosol)

18. digalactosyldiacylglycerol synthase (n-C18_1)
   UDPgalactose + 1,2-Diacyl-3-beta-D-galactosyl-sn-glycerol (n-C18_1) → UDP + Digalactosyl-diacylglycerol(n-C18_1)  (cytosol)

19. UDPgalactose_1,2-diacylglycerol 3-beta-D-galactosyltransferase (n-C18_0)
   UDPgalactose + 1,2-Diacyl-sn-glycerol (dioctadecanoyl, n-C18_0) → H+ + UDP + 1,2-Diacyl-3-beta-D-galactosyl-sn-glycerol (n-C18_0)  (cytosol)

20. digalactosyldiacylglycerol synthase (n-C18_0)
   UDPgalactose + 1,2-Diacyl-3-beta-D-galactosyl-sn-glycerol (n-C18_0) → UDP + Digalactosyl-diacylglycerol(n-C18_0)  (cytosol)

21. Phosphatidate phosphatase (n-C18_3)
   H2O + 1,2-dioctadec-9-12-15-trienoyl-sn-glycerol 3-phosphate → Phosphate + 1,2-Diacyl-sn-glycerol (dioctadec-9-12-15-trienoyl, n-C18_3)  (cytosol)

22. UDPgalactose_1,2-diacylglycerol 3-beta-D-galactosyltransferase (n-C18_3)
   UDPgalactose + 1,2-Diacyl-sn-glycerol (dioctadec-9-12-15-trienoyl, n-C18_3) → H+ + UDP + 1,2-Diacyl-3-beta-D-galactosyl-sn-glycerol (n-C18_3)  (cytosol)

23. digalactosyldiacylglycerol synthase (n-C18_3)
   UDPgalactose + 1,2-Diacyl-3-beta-D-galactosyl-sn-glycerol (n-C18_3) → UDP + Digalactosyl-diacylglycerol(n-C18_3)  (cytosol)

Subsystem: Galactolipids metabolism